The Consensus Genome-Scale Metabolic Model of Yeast (hongzhonglu/digital_cell_course): Fructose and mannose metabolism
Organism: Saccharomyces cerevisiae S288C
7 reactions and 6 genes.

reaction | equation | compartment | EC | gene rule | PMID
mannose-1-phosphate guanylyltransferase | D-mannose 1-phosphate + GTP + H+ => diphosphate + GDP-alpha-D-mannose | cytoplasm | 2.7.7.13 | PSA1 | -
phosphomannomutase | D-mannose 1-phosphate <=> D-mannose 6-phosphate | cytoplasm | 5.4.2.8 | SEC53 | -
mannose-6-phosphate isomerase | D-mannose 6-phosphate <=> D-fructose 6-phosphate | cytoplasm | 5.3.1.8 | PMI40 | -
fructose-1-phosphate kinase | ATP + D-fructose 1-phosphate => ADP + D-fructose 1,6-bisphosphate + H+ | cytoplasm | - | - | -
2-O-(6-phospho-alpha-D-mannosyl)-D-glycerate 6-phosphomannohydrolase | H2O + 2-O-(6-phospho-alpha-D-mannosyl)-D-glycerate => D-mannose 6-phosphate + D-Glycerate | vacuole | 3.2.1.24 | AMS1 | -
Alpha-mannosidase (EC 3.2.1.24) (Alpha-D-mannoside mannohydrolase) | H2O + alpha-D-mannoside => alpha-D-mannopyranose + non glycosylated sugar acceptor | vacuole | 3.2.1.24 | AMS1 | -
D-glyceraldehyde kinase | ATP + D-glyceraldehyde => ADP + glyceraldehyde 3-phosphate + H+ | cytoplasm | 2.7.1.28 | DAK1 or DAK2 | -